Sulfur metabolism - Bordetella pertussis Tohama I
KEGG pathway bpe00920
Organism: Bordetella pertussis Tohama I (Prokaryotes > Bacteria > Betaproteobacteria > Bordetella)
The steps and any description are KEGG's general ones. This genome's genes are matched to them by orthology.
Class: Metabolism > Energy metabolism

Sulfur is an essential element for life and the metabolism of organic sulfur compounds plays an important role in the global sulfur cycle. Sulfur occurs in various oxidation states ranging from +6 in sulfate to -2 in sulfide (H2S). Sulfate reduction can occur in both an energy consuming assimilatory pathway and an energy producing dissimilatory pathway. The assimilatory pathway, which is found in a wide range of organisms, produces reduced sulfur compounds for the biosynthesis of S-containing amino acids and does not lead to direct excretion of sulfide. In the dissimilatory pathway, which is restricted to obligatory anaerobic bacterial and archaeal lineages, sulfate (or sulfur) is the terminal electron acceptor of the respiratory chain producing large quantities of inorganic sulfide. Both pathways start from the activation of sulfate by reaction with ATP to form adenylyl sulfate (APS). In the assimilatory pathway APS is converted to 3'-phosphoadenylyl sulfate (PAPS) and then reduced to sulfite, and sulfite is further reduced to sulfide by the assimilatory sulfite reductase. In the dissimilatory pathway APS is directly reduced to sulfite, and sulfite is further reduced to sulfide by the dissimilatory sulfite reductase. The capacity for oxidation of sulfur is quite widespread among bacteria and archaea, comprising phototrophs and chemolithoautotrophs. The SOX (sulfur-oxidation) system is a well-known sulfur oxidation pathway and is found in both photosynthetic and non-photosynthetic sulfur-oxidizing bacteria. Green sulfur bacteria and purple sulfur bacteria carry out anoxygenic photosynthesis with reduced sulfur compounds such as sulfide and elemental sulfur, as well as thiosulfate (in some species with the SOX system), as the electron donor for photoautotrophic growth. In some chemolithoautotrophic sulfur oxidizers (such as Thiobacillus denitrificans), it has been suggested that dissimilatory sulfur reduction enzymes operate in the reverse direction, forming a sulfur oxidation pathway from sulfite to APS and then to sulfate.

Reactions
* Sulfate <=> Adenylyl sulfate. ATP + Sulfate <=> Diphosphate + Adenylyl sulfate (R00529, EC 2.7.7.4). Catalysed by sulfate adenylyltransferase subunit 2: cysD (BP0970A).
* Sulfite <=> Hydrogen sulfide. Hydrogen sulfide + 3 NADP+ + 3 H2O <=> Sulfite + 3 NADPH + 3 H+ (R00858, EC 1.8.1.2). Catalysed by sulfite reductase (NADPH) flavoprotein alpha-component: BP1209; sulfite reductase (NADPH) hemoprotein beta-component: cysI (BP3432).
* 3-(Methylthio)propanoyl-CoA => 3-(Methylthio)acryloyl-CoA. 3-(Methylthio)propanoyl-CoA + Acceptor <=> 3-(Methylthio)acryloyl-CoA + Reduced acceptor (R11130, EC 1.3.99.41). Catalysed by 3-(methylsulfanyl)propanoyl-CoA dehydrogenase: BP0964.
* L-Serine => O-Acetyl-L-serine. L-Serine + Acetyl-CoA <=> O-Acetyl-L-serine + CoA (R00586, EC 2.3.1.30). Catalysed by serine O-acetyltransferase: srpH (BP1972).
* Thiosulfate => Sulfite. Thiosulfate + Cyanide ion <=> Sulfite + Thiocyanate (R01931, EC 2.8.1.1). Catalysed by thiosulfate/3-mercaptopyruvate sulfurtransferase: BP2280.
* L-Homoserine => O-Succinyl-L-homoserine. Succinyl-CoA + L-Homoserine <=> CoA + O-Succinyl-L-homoserine (R01777, EC 2.3.1.46). Catalysed by homoserine O-acetyltransferase/O-succinyltransferase: metX (BP0047).
* Methanesulfonic acid => Sulfite. Methanesulfonic acid + NADH + H+ + Oxygen <=> Formaldehyde + NAD+ + Sulfite + H2O (R09513, EC 1.14.13.111). Catalysed by toluene monooxygenase electron transfer component: BP0066.

Other genes on the map
* sbp (BP0966): sulfate-binding protein precursor [K23163]
* cysA (BP0969): sulfate transport ATP-binding protein [K02045; EC 7.3.2.3]
* BP3674: periplasmic solute-binding protein [K15551]
* BP3675: ABC transport system permease protein [K15552]
* BP0461: putative exported protein [K15553]
* BP3855: putative periplasmic protein [K15553]
* BP3853: ABC transporter permease protein [K15554]
* BP0463: ABC transporter, permease component [K15554]
* BP3854: ABC transporter ATP-binding protein [K15555; EC 7.6.2.14]
* BP0462: ABC-transporter, ATP-binding component [K15555; EC 7.6.2.14]

Compounds on the reference map, across all species
Acetate; Succinate; 3'-Phosphoadenylyl sulfate; Adenosine 3',5'-bisphosphate; Sulfate; L-Serine; Acetaldehyde; Sulfur; Sulfite; L-Cysteine; L-Homocysteine; Adenylyl sulfate; Taurine; L-Homoserine; Hydrogen sulfide; Thiosulfate; Methanethiol; Dimethyl sulfide; O-Acetyl-L-serine; O-Succinyl-L-homoserine; Trithionate; Tetrathionate; 2-(Methylthio)ethanesulfonate; S,S-Dimethyl-beta-propiothetin; 3-(Methylthio)propanoate; Dimethyl sulfone; Dimethyl sulfoxide; Methanesulfonic acid; Alkanesulfonate; S-Sulfanylglutathione; Polysulfide; 3-(Methylthio)propanoyl-CoA; 3-(Methylthio)acryloyl-CoA; Protein-trisulfide

Related pathways
* Glycine, serine and threonine metabolism; Cysteine and methionine metabolism; Methane metabolism; Other carbon fixation pathways
